Glyoxylate and dicarboxylate metabolism in Streptomyces coelicolor A3(2)
Subsystem of modelS_change_2_remove_GLUN_reaction_120917 (tjasakumelj/gem_sco), a genome-scale metabolic model of Streptomyces coelicolor A3(2). It holds 3 reactions and 5 genes.
The model file names no subsystems; reactions are grouped by the subsystem or pathway that their identifiers have in BiGG, VMH, KEGG or MetaCyc, so a group may be only a fragment of its pathway.

- O2 + Glycolate → Hydrogen peroxide + Glyoxylate in the cytoplasm. Glycolate oxidase (EC 1.1.3.15), encoded by SCO2925.
- 4-Hydroxy-2-oxoglutarate ⇌ Pyruvate + Glyoxylate in the cytoplasm. 2-dehydro-3-deoxy-phosphogluconate aldolase (EC 4.1.3.16, 4.1.3.42), encoded by SCO0852 or SCO2298 or SCO3473 or SCO3495.
- L-Malyl-CoA ⇌ Acetyl-CoA + Glyoxylate in the cytoplasm. L-malyl-CoA glyoxylate-lyase (acetyl-CoA-forming), no gene assigned.